One subsystem of Gut microbiome atlas model msp_1639, a genome-scale metabolic model of Desulfovibrio sp. An276 (metagenomic species pangenome msp_1639): 145 reactions.
The model file names no subsystems; reactions are grouped by the subsystem or pathway that their identifiers have in BiGG, VMH, KEGG or MetaCyc, so a group may be only a fragment of its pathway.

reaction | equation | compartment | EC | gene rule | PMID
t_Cl | Cl- [boundary] <-> Cl- [cytosol] | several | - | - | -
t_Sulfate | Sulfate [boundary] <-> Sulfate [cytosol] | several | - | - | -
t_Cu2+ | Cu2+ [boundary] <-> Cu2+ [cytosol] | several | - | - | -
t_Mg | Mg [boundary] <-> Mg [cytosol] | several | - | - | -
t_Ca2+ | Ca2+ [boundary] <-> Ca2+ [cytosol] | several | - | - | -
t_NH3 | NH3 [boundary] <-> NH3 [cytosol] | several | - | - | -
t_H2O | H2O [boundary] <-> H2O [cytosol] | several | - | - | -
t_Biomass | Biomass [boundary] <-> Biomass [cytosol] | several | - | - | -
t_Butyrate | Butyrate [boundary] <-> Butyrate [cytosol] | several | - | - | -
t_D-Lactate | D-Lactate [boundary] <-> D-Lactate [cytosol] | several | - | - | -
t_Ethanol | Ethanol [boundary] <-> Ethanol [cytosol] | several | - | - | -
t_Formate | Formate [boundary] <-> Formate [cytosol] | several | - | - | -
t_H2 | H2 [boundary] <-> H2 [cytosol] | several | - | - | -
t_Nitrite | Nitrite [boundary] <-> Nitrite [cytosol] | several | - | - | -
t_Phosphate | Phosphate [boundary] <-> Phosphate [cytosol] | several | - | - | -
t_Propionate | Propionate [boundary] <-> Propionate [cytosol] | several | - | - | -
t_O2 | O2 [boundary] <-> O2 [cytosol] | several | - | - | -
t_D-Glucose | D-Glucose [boundary] <-> D-Glucose [cytosol] | several | - | - | -
t_CO2 | CO2 [boundary] <-> CO2 [cytosol] | several | - | - | -
t_Acetate | Acetate [boundary] <-> Acetate [cytosol] | several | - | - | -
t_Succinate | Succinate [boundary] <-> Succinate [cytosol] | several | - | - | -
t_H2S | H2S [boundary] <-> H2S [cytosol] | several | - | - | -
t_Fe2 | Fe2+ [boundary] <-> Fe2+ [cytosol] | several | - | - | -
t_fe3 | fe3 [boundary] <-> fe3 [cytosol] | several | - | - | -
t_Acetaldehyde | Acetaldehyde [boundary] <-> Acetaldehyde [cytosol] | several | - | - | -
t_Adenosine | Adenosine [boundary] <-> Adenosine [cytosol] | several | - | - | -
t_AMP | AMP [boundary] <-> AMP [cytosol] | several | - | - | -
t_Amylotriose | Amylotriose [boundary] <-> Amylotriose [cytosol] | several | - | - | -
t_BIOT | BIOT [boundary] <-> BIOT [cytosol] | several | - | - | -
t_Cytidine | Cytidine [boundary] <-> Cytidine [cytosol] | several | - | - | -
t_Cytosine | Cytosine [boundary] <-> Cytosine [cytosol] | several | - | - | -
t_DAlanine | D-Alanine [boundary] <-> D-Alanine [cytosol] | several | - | - | -
t_Deoxyadenosine | Deoxyadenosine [boundary] <-> Deoxyadenosine [cytosol] | several | - | - | -
t_Deoxyguanosine | Deoxyguanosine [boundary] <-> Deoxyguanosine [cytosol] | several | - | - | -
t_Deoxyinosine | Deoxyinosine [boundary] <-> Deoxyinosine [cytosol] | several | - | - | -
t_Deoxyuridine | Deoxyuridine [boundary] <-> Deoxyuridine [cytosol] | several | - | - | -
t_DRibose | D-Ribose [boundary] <-> D-Ribose [cytosol] | several | - | - | -
t_DSerine | D-Serine [boundary] <-> D-Serine [cytosol] | several | - | - | -
t_Glycerol | Glycerol [boundary] <-> Glycerol [cytosol] | several | - | - | -
t_GSH | GSH [boundary] <-> GSH [cytosol] | several | - | - | -
t_Guanine | Guanine [boundary] <-> Guanine [cytosol] | several | - | - | -
t_H2S2O3 | H2S2O3 [boundary] <-> H2S2O3 [cytosol] | several | - | - | -
t_Heme | Heme [boundary] <-> Heme [cytosol] | several | - | - | -
t_Homocysteine | Homocysteine [boundary] <-> Homocysteine [cytosol] | several | - | - | -
t_HYXN | HYXN [boundary] <-> HYXN [cytosol] | several | - | - | -
t_Inosine | Inosine [boundary] <-> Inosine [cytosol] | several | - | - | -
t_LAlanine | L-Alanine [boundary] <-> L-Alanine [cytosol] | several | - | - | -
t_LArabinose | L-Arabinose [boundary] <-> L-Arabinose [cytosol] | several | - | - | -
t_LArginine | L-Arginine [boundary] <-> L-Arginine [cytosol] | several | - | - | -
t_LAsparagine | L-Asparagine [boundary] <-> L-Asparagine [cytosol] | several | - | - | -
t_LAspartate | L-Aspartate [boundary] <-> L-Aspartate [cytosol] | several | - | - | -
t_LCysteine | L-Cysteine [boundary] <-> L-Cysteine [cytosol] | several | - | - | -
t_LGlutamate | L-Glutamate [boundary] <-> L-Glutamate [cytosol] | several | - | - | -
t_LGlutamine | L-Glutamine [boundary] <-> L-Glutamine [cytosol] | several | - | - | -
t_LHistidine | L-Histidine [boundary] <-> L-Histidine [cytosol] | several | - | - | -
t_LInositol | L-Inositol [boundary] <-> L-Inositol [cytosol] | several | - | - | -
t_LIsoleucine | L-Isoleucine [boundary] <-> L-Isoleucine [cytosol] | several | - | - | -
t_LLeucine | L-Leucine [boundary] <-> L-Leucine [cytosol] | several | - | - | -
t_LLysine | L-Lysine [boundary] <-> L-Lysine [cytosol] | several | - | - | -
t_LMethionine | L-Methionine [boundary] <-> L-Methionine [cytosol] | several | - | - | -
t_LPhenylalanine | L-Phenylalanine [boundary] <-> L-Phenylalanine [cytosol] | several | - | - | -
t_LThreonine | L-Threonine [boundary] <-> L-Threonine [cytosol] | several | - | - | -
t_LTryptophan | L-Tryptophan [boundary] <-> L-Tryptophan [cytosol] | several | - | - | -
t_LTyrosine | L-Tyrosine [boundary] <-> L-Tyrosine [cytosol] | several | - | - | -
t_LValine | L-Valine [boundary] <-> L-Valine [cytosol] | several | - | - | -
t_Maltose | Maltose [boundary] <-> Maltose [cytosol] | several | - | - | -
t_Niacin | Niacin [boundary] <-> Niacin [cytosol] | several | - | - | -
t_Ornithine | Ornithine [boundary] <-> Ornithine [cytosol] | several | - | - | -
t_PPi | PPi [boundary] <-> PPi [cytosol] | several | - | - | -
t_Pyridoxol | Pyridoxol [boundary] <-> Pyridoxol [cytosol] | several | - | - | -
t_XAN | XAN [boundary] <-> XAN [cytosol] | several | - | - | -
t_1,3Propanediol | 1,3-Propanediol [boundary] <-> 1,3-Propanediol [cytosol] | several | - | - | -
t_5Deoxyadenosine | 5'-Deoxyadenosine [boundary] <-> 5'-Deoxyadenosine [cytosol] | several | - | - | -
t_Acetoacetate | Acetoacetate [boundary] <-> Acetoacetate [cytosol] | several | - | - | -
t_Calomide | Calomide [boundary] <-> Calomide [cytosol] | several | - | - | -
t_Citrate | Citrate [boundary] <-> Citrate [cytosol] | several | - | - | -
t_CysGly | Cys-Gly [boundary] <-> Cys-Gly [cytosol] | several | - | - | -
t_Dulcose | Dulcose [boundary] <-> Dulcose [cytosol] | several | - | - | -
t_Glycine | Glycine [boundary] <-> Glycine [cytosol] | several | - | - | -
t_Glycolaldehyde | Glycolaldehyde [boundary] <-> Glycolaldehyde [cytosol] | several | - | - | -
t_LProline | L-Proline [boundary] <-> L-Proline [cytosol] | several | - | - | -
t_Maltohexaose | Maltohexaose [boundary] <-> Maltohexaose [cytosol] | several | - | - | -
t_Methanol | Methanol [boundary] <-> Methanol [cytosol] | several | - | - | -
t_NAcetylDglucosamine | N-Acetyl-D-glucosamine [boundary] <-> N-Acetyl-D-glucosamine [cytosol] | several | - | - | -
t_PM | PM [boundary] <-> PM [cytosol] | several | - | - | -
t_Putrescine | Putrescine [boundary] <-> Putrescine [cytosol] | several | - | - | -
t_Pyridoxal | Pyridoxal [boundary] <-> Pyridoxal [cytosol] | several | - | - | -
t_Riboflavin | Riboflavin [boundary] <-> Riboflavin [cytosol] | several | - | - | -
t_Sorbitol | Sorbitol [boundary] <-> Sorbitol [cytosol] | several | - | - | -
t_Spermidine | Spermidine [boundary] <-> Spermidine [cytosol] | several | - | - | -
t_Taurine | Taurine [boundary] <-> Taurine [cytosol] | several | - | - | -
t_Thiamin | Thiamin [boundary] <-> Thiamin [cytosol] | several | - | - | -
t_Uracil | Uracil [boundary] <-> Uracil [cytosol] | several | - | - | -
t_Uridine | Uridine [boundary] <-> Uridine [cytosol] | several | - | - | -
t_Mn2+ | Mn2+ [boundary] <-> Mn2+ [cytosol] | several | - | - | -
t_Fumarate | Fumarate [boundary] <-> Fumarate [cytosol] | several | - | - | -
t_Adenine | Adenine [boundary] <-> Adenine [cytosol] | several | - | - | -
t_4-Hydroxybenzoate | 4-Hydroxybenzoate [boundary] <-> 4-Hydroxybenzoate [cytosol] | several | - | - | -
t_Co2+ | Co2+ [boundary] <-> Co2+ [cytosol] | several | - | - | -
t_D-Glutamate | D-Glutamate [boundary] <-> D-Glutamate [cytosol] | several | - | - | -
t_Nitrate | Nitrate [boundary] <-> Nitrate [cytosol] | several | - | - | -
t_Chorismate | Chorismate [boundary] <-> Chorismate [cytosol] | several | - | - | -
t_Folate | Folate [boundary] <-> Folate [cytosol] | several | - | - | -
t_N-Acetyl-D-mannosamine | N-Acetyl-D-mannosamine [boundary] <-> N-Acetyl-D-mannosamine [cytosol] | several | - | - | -
t_Siroheme | Siroheme [boundary] <-> Siroheme [cytosol] | several | - | - | -
t_Selenate | Selenate [boundary] <-> Selenate [cytosol] | several | - | - | -
t_Menaquinone 7 | Menaquinone 7 [boundary] <-> Menaquinone 7 [cytosol] | several | - | - | -
NADH dehydrogenase (menaquinone-7 & 4 protons) | NADH [cytosol] + 5 H+ [cytosol] + Menaquinone 7 [cytosol] -> NAD [cytosol] + mql7 [cytosol] + 4 H+ [extracellularC] | several | 1.6.5.3 | - | -
Nitrite Reductase | 3 mql7 [cytosol] + 2 H+ [extracellular] + Nitrite [extracellular] -> 3 Menaquinone 7 [cytosol] + NH3 [extracellular] + 2 H2O [extracellular] | several | 1.7.2.2 | - | -
NADH dehydrogenase (Menaquinone 7 & 2 protons) | NADH [cytosol] + 3 H+ [cytosol] + Menaquinone 7 [cytosol] -> NAD [cytosol] + mql7 [cytosol] + 2 H+ [extracellularC] | several | - | - | -
t_2-Demethylmenaquinone 8 | 2-Demethylmenaquinone 8 [boundary] <-> 2-Demethylmenaquinone 8 [cytosol] | several | - | - | -
NADH dehydrogenase (demethylmenaquinone-8 & 3 protons) (periplasm) | NADH [cytosol] + 2-Demethylmenaquinone 8 [cytosol] + H+ [extracellularC] -> NAD [cytosol] + 2-Demethylmenaquinol 8 [cytosol] | several | 1.6.5.3 | - | -
NADH dehydrogenase (demethylmenaquinone-8 & 2.8 protons) | NADH [cytosol] + 3.8 H+ [cytosol] + 2-Demethylmenaquinone 8 [cytosol] -> NAD [cytosol] + 2-Demethylmenaquinol 8 [cytosol] + 2.8 H+ [extracellularC] | several | 1.6.5.3 | - | -
t_Menaquinone 8 | Menaquinone 8 [boundary] <-> Menaquinone 8 [cytosol] | several | - | - | -
NADH dehydrogenase (menaquinone-8 & 3 protons) (periplasm) | NADH [cytosol] + 4 H+ [cytosol] + Menaquinone 8 [cytosol] -> NAD [cytosol] + Menaquinol 8 [cytosol] + 3 H+ [extracellularC] | several | 1.6.5.3 | - | -
NADH dehydrogenase (menaquinone-8 & 2 protons) | NADH [cytosol] + 3 H+ [cytosol] + Menaquinone 8 [cytosol] -> NAD [cytosol] + Menaquinol 8 [cytosol] + 2 H+ [extracellularC] | several | 1.6.5.3 | - | -
t_Ubiquinone-8 | Ubiquinone-8 [boundary] <-> Ubiquinone-8 [cytosol] | several | - | - | -
t_2-Oxobutyrate | 2-Oxobutyrate [boundary] <-> 2-Oxobutyrate [cytosol] | several | - | - | -
t_3MOP | 3MOP [boundary] <-> 3MOP [cytosol] | several | - | - | -
t_ABEE | ABEE [boundary] <-> ABEE [cytosol] | several | - | - | -
t_Neu5Ac | Neu5Ac [boundary] <-> Neu5Ac [cytosol] | several | - | - | -
t_Glycerol-3-phosphate | Glycerol-3-phosphate [boundary] <-> Glycerol-3-phosphate [cytosol] | several | - | - | -
t_H+ | H+ [boundary] <-> H+ [cytosol] | several | - | - | -
t_indol | indol [boundary] <-> indol [cytosol] | several | - | - | -
t_Nicotinamide ribonucleotide | Nicotinamide ribonucleotide [boundary] <-> Nicotinamide ribonucleotide [cytosol] | several | - | - | -
t_PAN | PAN [boundary] <-> PAN [cytosol] | several | - | - | -
t_Pyridoxal phosphate | Pyridoxal phosphate [boundary] <-> Pyridoxal phosphate [cytosol] | several | - | - | -
t_Zn2+ | Zn2+ [boundary] <-> Zn2+ [cytosol] | several | - | - | -
t_meso-2,6-Diaminopimelate | meso-2,6-Diaminopimelate [boundary] <-> meso-2,6-Diaminopimelate [cytosol] | several | - | - | -
t_L-Serine | L-Serine [boundary] <-> L-Serine [cytosol] | several | - | - | -
t_D-Fructose | D-Fructose [boundary] <-> D-Fructose [cytosol] | several | - | - | -
t_D-Mannose | D-Mannose [boundary] <-> D-Mannose [cytosol] | several | - | - | -
t_L-Fucose | L-Fucose [boundary] <-> L-Fucose [cytosol] | several | - | - | -
t_Starch | Starch [boundary] <-> Starch [cytosol] | several | - | - | -
t_octanoate | octanoate [boundary] <-> octanoate [cytosol] | several | - | - | -
t_Amylose | Amylose [boundary] <-> Amylose [cytosol] | several | - | - | -
t_Isovaleric_acid | Isovaleric acid [boundary] <-> Isovaleric acid [cytosol] | several | - | - | -
t_H2O2 | H2O2 [boundary] <-> H2O2 [cytosol] | several | - | - | -
NADH dehydrogenase (ubiquinone-8 & 3 protons) (periplasm) | NADH [cytosol] + 4 H+ [cytosol] + Ubiquinone-8 [cytosol] -> NAD [cytosol] + Ubiquinol-8 [cytosol] + 3 H+ [extracellularC] | several | 1.6.5.3 | - | -
NADH:ubiquinone oxidoreductase | QH2 [cytosol] -> Q [cytosol] + 2 H+ [extracellularC] | several | 1.6.5.3, 1.6.99.3 | - | -
NADH dehydrogenase (ubiquinone-8 & 4 protons) | NADH [cytosol] + 5 H+ [cytosol] + Ubiquinone-8 [cytosol] -> NAD [cytosol] + Ubiquinol-8 [cytosol] + 4 H+ [extracellularC] | several | 1.6.5.3 | - | -
NADH dehydrogenase (ubiquinone-8 & 3.5 protons) | NADH [cytosol] + 4.5 H+ [cytosol] + Ubiquinone-8 [cytosol] -> NAD [cytosol] + Ubiquinol-8 [cytosol] + 3.5 H+ [extracellularC] | several | 1.6.5.3 | - | -
t_Sulfite | Sulfite [boundary] <-> Sulfite [cytosol] | several | - | - | -
Nitrite Reductase | 3 methymenaquinol 7 [cytosol] + 2 H+ [extracellular] + Nitrite [extracellular] -> 3 methylmenaquinone 7 [cytosol] + NH3 [extracellular] + 2 H2O [extracellular] | several | 1.7.2.2 | - | -
NADH dehydrogenase (methylmenaquinone-7 & 4 protons) | NADH [cytosol] + 5 H+ [cytosol] + methylmenaquinone 7 [cytosol] -> NAD [cytosol] + methymenaquinol 7 [cytosol] + 4 H+ [extracellularC] | several | 1.6.5.3 | - | -

Subsystem: Transport